One subsystem of Path2Models BMID000000142723, a genome-scale metabolic model of Candidatus Carsonella ruddii HT isolate Thao2000: 23 reactions and 8 genes.
The model assigns no subsystems; reactions are grouped by the KEGG pathway of their KEGG reaction, so a group may be only a fragment of its pathway. Arrows are two-way because the pipeline did not curate directions.

reaction | equation | compartment | EC | gene rule | PMID
R03898 | H2O + citraconate(2-) ⇌ D-erythro-3-methylmalate(2-) | intracellular | 4.2.1.35 | A355_096 or A355_097 | -
(2R,3S)-3-methylmalate:NAD+ oxidoreductase | NADH(2-) + CO(2) + 2-oxobutanoate ⇌ D-erythro-3-methylmalate(2-) + NAD(+) | intracellular | 1.1.1.85, 1.1.1.n5 | A355_098 | -
3-Isopropylmalate:NAD+ oxidoreductase | H(+) + NADH(2-) + (2S)-2-isopropyl-3-oxosuccinate(2-) ⇌ NAD(+) + (2R,3S)-3-isopropylmalate(2-) | intracellular | 1.1.1.85 | A355_098 | -
3-Isopropylmalate hydro-lyase | (2R,3S)-3-isopropylmalate(2-) ⇌ 2-isopropylmaleate(2-) + H2O | intracellular | 4.2.1.33 | A355_096 or A355_097 | -
2-Isopropylmalate hydro-lyase | (2S)-2-isopropylmalate(2-) ⇌ 2-isopropylmaleate(2-) + H2O | intracellular | 4.2.1.33 | A355_096 or A355_097 | -
L-leucine:NAD+ oxidoreductase (deaminating) | H(+) + NADH(2-) + NH4(+) + 4-methyl-2-oxopentanoate ⇌ L-leucine zwitterion + H2O + NAD(+) | intracellular | 1.4.1.9 | A355_0203 | -
L-Leucine:2-oxoglutarate aminotransferase | 4-methyl-2-oxopentanoate + L-glutamate ⇌ L-leucine zwitterion + 2-oxoglutarate | intracellular | 2.6.1.42, 2.6.1.6, 2.6.1.67 | A355_0203 | -
L-Valine:2-oxoglutarate aminotransferase | 3-methyl-2-oxobutanoate + L-glutamate ⇌ L-valine zwitterion + 2-oxoglutarate | intracellular | 2.6.1.42, 2.6.1.6 | A355_0203 | -
L-Isoleucine:2-oxoglutarate aminotransferase | 2-oxoglutarate + L-isoleucine zwitterion ⇌ (S)-3-methyl-2-oxovalerate + L-glutamate | intracellular | 2.6.1.42, 2.6.1.67 | A355_0203 | -
(R)-2,3-Dihydroxy-3-methylpentanoate hydro-lyase | H2O + (S)-3-methyl-2-oxovalerate ⇌ (2R,3R)-2,3-dihydroxy-3-methylpentanoate | intracellular | 4.2.1.9 | A355_029 | -
(R)-2,3-Dihydroxy-3-methylpentanoate:NADP+ oxidoreductase (isomerizing) | H(+) + (R)-3-hydroxy-3-methyl-2-oxopentanoate + NADPH ⇌ (2R,3R)-2,3-dihydroxy-3-methylpentanoate + NADP(+) | intracellular | 1.1.1.86 | A355_0153 | -
(R)-2,3-Dihydroxy-3-methylbutanoate:NADP+ oxidoreductase (isomerizing) | H(+) + 3-hydroxy-3-methyl-2-oxobutanoate + NADPH ⇌ NADP(+) + 2,3-dihydroxy-3-methylbutanoate | intracellular | 1.1.1.86 | A355_0153 | -
2,3-Dihydroxy-3-methylbutanoate hydro-lyase | 2,3-dihydroxy-3-methylbutanoate ⇌ H2O + 3-methyl-2-oxobutanoate | intracellular | 4.2.1.9 | A355_029 | -
acetyl-CoA:3-methyl-2-oxobutanoate C-acetyltransferase (thioester-hydrolysing, carboxymethyl-forming) | H2O + acetyl-CoA(4-) + 3-methyl-2-oxobutanoate ⇌ H(+) + CoA + (2S)-2-isopropylmalate(2-) | intracellular | 2.3.3.13, 4.1.3.12 | A355_094 | -
L-Valine:pyruvate aminotransferase | 3-methyl-2-oxobutanoate + L-alanine zwitterion ⇌ L-valine zwitterion + pyruvate | intracellular | 2.6.1.66 | A355_0203 | -
pyruvate:2-oxobutanoate acetaldehydetransferase (decarboxylating) | H(+) + 2-oxobutanoate + pyruvate ⇌ (S)-2-hydroxy-2-ethyl-3-oxobutanoate + CO(2) | intracellular | 2.2.1.6, 4.1.3.18 | A355_0155 | -
(S)-2-Aceto-2-hydroxybutanoate:NADP+ oxidoreductase (isomerizing) | (S)-2-hydroxy-2-ethyl-3-oxobutanoate ⇌ (R)-3-hydroxy-3-methyl-2-oxopentanoate | intracellular | 1.1.1.86, 5.4.99.3 | A355_0153 | -
pyruvate:pyruvate acetaldehydetransferase (decarboxylating) | H(+) + 2 pyruvate ⇌ CO(2) + 2-acetyllactate | intracellular | 2.2.1.6, 4.1.3.18 | A355_0155 | -
2-Acetolactate methylmutase | 3-hydroxy-3-methyl-2-oxobutanoate ⇌ 2-acetyllactate | intracellular | 1.1.1.86, 5.4.99.3 | A355_0153 | -
R01652 | H(+) + (2S)-2-isopropyl-3-oxosuccinate(2-) ⇌ CO(2) + 4-methyl-2-oxopentanoate | intracellular | 1.1.1.85 | A355_098 | -
L-Valine:NAD+ oxidoreductase(deaminating) | H(+) + NADH(2-) + NH4(+) + 3-methyl-2-oxobutanoate ⇌ L-valine zwitterion + H2O + NAD(+) | intracellular | 1.4.1.23, 1.4.1.9 | A355_0203 | -
L-Isoleucine:NAD+ oxidoreductase(deaminating) | H2O + L-isoleucine zwitterion + NAD(+) ⇌ H(+) + NADH(2-) + NH4(+) + (S)-3-methyl-2-oxovalerate | intracellular | 1.4.1.9 | A355_0203 | -
(R)-2-Methylmalate hydro-lyase | H2O + citraconate(2-) ⇌ D-citramalate(2-) | intracellular | 4.2.1.35 | A355_096 or A355_097 | -

Genes: A355_0203, A355_096, A355_097, A355_098, A355_0153, A355_094, A355_029, A355_0155

Subsystem: Valine, leucine and isoleucine biosynthesis